urea degradation I in an organism or community that the file does not name
Subsystem of GCA_000828055.2 (dienerlab/2026_strain_course), a genome-scale metabolic model of an organism or community that the file does not name. It holds 4 reactions and 4 genes.

1. Urea:carbon-dioxide ligase (ADP-forming) (rxn00560_c0), EC 6.3.4.6
   ATP + Urea + H2CO3 → Phosphate + H+ + Allophanate + ADP  (cytosol)
   Genes: CP010523_2_2485 or CP010523_2_2486 or CP010523_2_3646

2. Urea-1-carboxylate amidohydrolase (rxn00002_c0), EC 3.5.1.54
   H2O + 3 H+ + Allophanate → 2 CO2 + 2 NH3  (cytosol)
   Genes: CP010523_2_2486

3. carbamate hydro-lyase (rxn05064_c0), EC 3.5.1.110
   2 H+ + Carbamate ⇌ CO2 + NH3  (cytosol)
   Genes: CP010523_2_3338

4. Urea carboxylase (rxn12897_c0), EC 6.3.4.6
   H2O + CO2 + ATP + Urea → Phosphate + 2 H+ + Allophanate + ADP  (cytosol)
   Genes: CP010523_2_2485 or CP010523_2_2486 or CP010523_2_3646